One subsystem of AGORA2 Salmonella enterica subsp enterica serovar Agona str 05 O 06, a genome-scale metabolic model of Salmonella enterica subsp enterica serovar Agona str 05 O 06, version 2.01: 4 reactions and 9 genes.

1. geranyl-diphosphate diphosphate-lyase [(3R)-linalool-forming]
   Geranyl diphosphate + H2O <=> (3R)-Linalool + Diphosphate  (cytosol)
   Genes: SA05_RS16245 or WP_000424187.1

2. geranial:NAD+ oxidoreductase
   H2O + NAD+ + trans-Citral <=> Geranic acid + 2 H+ + NADH  (cytosol)
   Genes: SA05_RS11035 or WP_001289141.1 or WP_000799940.1

3. 3-hydroxy-5-methylhex-4-enoyl-CoA:NAD+ oxidoreductase
   3-Hydroxy-5-methylhex-4-enoyl-CoA + NAD+ <=> 5-Methyl-3-oxo-4-hexenoyl-CoA + H+ + NADH  (cytosol)
   Genes: SA05_RS19095 or SA05_RS17470

4. 3-hydroxy-3-(4-methylpent-3-en-1-yl)glutaryl-CoA acetate-lyase
   3-Hydroxy-3-(4-methylpent-3-en-1-yl)glutaryl-CoA <=> 7-Methyl-3-oxo-6-octenoyl-CoA + Acetate  (cytosol)
   Genes: SA05_RS11790 or WP_001029668.1

Genes: SA05_RS16245, WP_000424187.1, SA05_RS11035, WP_001289141.1, WP_000799940.1, SA05_RS19095, SA05_RS17470, SA05_RS11790, WP_001029668.1

Subsystem: Geraniol degradation